Transport, Inner Membrane in an organism or community that the file does not name (part 3 of 3)
Subsystem of SRR9220228.asm1 (Gibbons-Lab/2021_microbiome_course_data), a genome-scale metabolic model of an organism or community that the file does not name. It holds 404 reactions and 331 genes.
The model file names no subsystems; reactions are grouped by the subsystem or pathway that their identifiers have in BiGG, VMH, KEGG or MetaCyc, so a group may be only a fragment of its pathway.

267. Phosphatidylglycerophosphate transport via ABC system (n-C16:0, periplasm)
   ATP [cytosol] + H2O [cytosol] + Phosphatidylglycerophosphate (dihexadecanoyl, n-C16:0) [cytosol] -> ADP [cytosol] + H+ [cytosol] + Phosphatidylglycerophosphate (dihexadecanoyl, n-C16:0) [periplasm] + Phosphate [cytosol]
   Genes: k141_216_266

268. Phosphatidylglycerophosphate transport via ABC system (n-C16:1, periplasm)
   ATP [cytosol] + H2O [cytosol] + Phosphatidylglycerophosphate (dihexadec-9-enoyl, n-C16:1) [cytosol] -> ADP [cytosol] + H+ [cytosol] + Phosphatidylglycerophosphate (dihexadec-9-enoyl, n-C16:1) [periplasm] + Phosphate [cytosol]
   Genes: k141_216_266

269. Phosphatidylglycerophosphate transport via ABC system (n-C18:0, periplasm)
   ATP [cytosol] + H2O [cytosol] + Phosphatidylglycerophosphate (dioctadecanoyl, n-C18:0) [cytosol] -> ADP [cytosol] + H+ [cytosol] + Phosphatidylglycerophosphate (dioctadecanoyl, n-C18:0) [periplasm] + Phosphate [cytosol]
   Genes: k141_216_266

270. Phosphatidylglycerophosphate transport via ABC system (n-C18:1, periplasm)
   ATP [cytosol] + H2O [cytosol] + Phosphatidylglycerophosphate (dioctadec-11-enoyl, n-C18:1) [cytosol] -> ADP [cytosol] + H+ [cytosol] + Phosphatidylglycerophosphate (dioctadec-11-enoyl, n-C18:1) [periplasm] + Phosphate [cytosol]
   Genes: k141_216_266

271. Phosphate transport in via three Na+ symporter (periplasm)
   3 Sodium [periplasm] + Phosphate [periplasm] -> 3 Sodium [cytosol] + Phosphate [cytosol]
   Genes: k141_496_314

272. Pantothenate sodium symporter (periplasm)
   Sodium [periplasm] + (R)-Pantothenate [periplasm] -> Sodium [cytosol] + (R)-Pantothenate [cytosol]
   Genes: k141_505_137

273. Propanal transport via channel (periplasm)
   Propanal [cytosol] <-> Propanal [periplasm]

274. H+/Propionate symporter (periplasm)
   H+ [periplasm] + Propionate (n-C3:0) [periplasm] -> H+ [cytosol] + Propionate (n-C3:0) [cytosol]
   Genes: k141_496_233

275. Na+/Propionate symporter (periplasm)
   Sodium [periplasm] + Propionate (n-C3:0) [periplasm] -> Sodium [cytosol] + Propionate (n-C3:0) [cytosol]
   Genes: k141_216_167 or k141_496_233

276. 3-phenylpropionate transport via proton symport, reversible (periplasm)
   H+ [periplasm] + Phenylpropanoate [periplasm] -> H+ [cytosol] + Phenylpropanoate [cytosol]
   Genes: k141_229_52

277. L-Prolinylglycine (Pro-Gly) transport via ABC system (periplasm)
   ATP [cytosol] + H2O [cytosol] + L-Prolinylglycine [periplasm] -> ADP [cytosol] + H+ [cytosol] + Phosphate [cytosol] + L-Prolinylglycine [cytosol]
   Genes: k141_153_2 and k141_153_3 and k141_153_4 and k141_153_5 and k141_153_6

278. L-proline transport via ABC system (periplasm)
   ATP [cytosol] + H2O [cytosol] + L-Proline [periplasm] -> ADP [cytosol] + H+ [cytosol] + Phosphate [cytosol] + L-Proline [cytosol]
   Genes: k141_299_144 or (k141_147_245 and k141_147_246) or (k141_299_142 and k141_299_143 and k141_299_144) or (k141_116_65 and k141_116_66 and k141_116_67 and k141_454_42) or (k141_505_148 and k141_505_149 and k141_505_150 and k141_505_151)

279. L-proline reversible transport via proton symport (periplasm)
   H+ [periplasm] + L-Proline [periplasm] -> H+ [cytosol] + L-Proline [cytosol]
   Genes: k141_496_194 or k141_69_29

280. Na+/Proline-L symporter (periplasm)
   Sodium [periplasm] + L-Proline [periplasm] -> Sodium [cytosol] + L-Proline [cytosol]
   Genes: k141_216_167

281. Psicoselysine transport via proton symport (periplasm)
   H+ [periplasm] + Psicoselysine [periplasm] -> H+ [cytosol] + Psicoselysine [cytosol]
   Genes: k141_116_152

282. Pseudouridine transport via permease
   Pseudouridine [periplasm] -> Pseudouridine [cytosol]
   Genes: k141_147_211

283. Putrescine transport via ABC system (periplasm), EC 3.6.3.31
   ATP [cytosol] + H2O [cytosol] + Putrescine [periplasm] -> ADP [cytosol] + H+ [cytosol] + Phosphate [cytosol] + Putrescine [cytosol]
   Genes: k141_219_194 or (k141_204_150 and k141_204_151) or (k141_219_193 and k141_219_194) or (k141_219_193 and k141_219_194 and k141_219_196) or (k141_204_149 and k141_204_150 and k141_204_151 and k141_204_152) or (k141_216_70 and k141_216_71 and k141_216_72 and k141_216_73) or (k141_219_193 and k141_219_194 and k141_219_195 and k141_219_196)

284. Putrescine/ornithine antiporter (periplasm)
   Ornithine [cytosol] + Putrescine [periplasm] <-> Ornithine [periplasm] + Putrescine [cytosol]
   Genes: k141_241_18

285. Arginine/ornithine antiporter (periplasm)
   L-Arginine [periplasm] + Ornithine [cytosol] <-> L-Arginine [cytosol] + Ornithine [periplasm]
   Genes: k141_221_104

286. Arginine/agmatine antiport (periplasm)
   Agmatine [cytosol] + L-Arginine [periplasm] <-> Agmatine [periplasm] + L-Arginine [cytosol]
   Genes: k141_496_189

287. L-arginine transport out via proton antiport (cytoplasm to periplasm)
   L-Arginine [cytosol] + H+ [periplasm] -> L-Arginine [periplasm] + H+ [cytosol]
   Genes: k141_485_24

288. L-arginine transport via ABC system (periplasm), EC 3.6.3.21
   L-Arginine [periplasm] + ATP [cytosol] + H2O [cytosol] -> ADP [cytosol] + L-Arginine [cytosol] + H+ [cytosol] + Phosphate [cytosol]
   Genes: (k141_425_225 and k141_505_151) or (k141_147_75 and k141_147_76 and k141_147_77) or (k141_147_73 and k141_147_75 and k141_147_76 and k141_147_77) or (k141_204_156 and k141_204_157 and k141_204_158 and k141_204_159) or (k141_505_148 and k141_505_149 and k141_505_150 and k141_505_151) or (k141_204_155 and k141_204_156 and k141_204_157 and k141_204_158 and k141_204_159)

289. L lysine transport in via proton symport  periplasm
   L-Arginine [periplasm] + H+ [periplasm] -> L-Arginine [cytosol] + H+ [cytosol]
   Genes: k141_147_219

290. Ornithine transport via ABC system (periplasm), EC 3.6.3.21
   ATP [cytosol] + H2O [cytosol] + Ornithine [periplasm] -> ADP [cytosol] + H+ [cytosol] + Ornithine [cytosol] + Phosphate [cytosol]
   Genes: (k141_147_75 and k141_147_76 and k141_147_77) or (k141_147_73 and k141_147_75 and k141_147_76 and k141_147_77) or (k141_147_75 and k141_147_76 and k141_147_77 and k141_204_155)

291. Putrescine transport in via proton symport
   H+ [periplasm] + Putrescine [periplasm] -> H+ [cytosol] + Putrescine [cytosol]
   Genes: k141_219_86 or k141_241_18 or k141_425_294

292. Pyridoxamine import
   Pyridoxamine [periplasm] -> Pyridoxamine [cytosol]

293. Pyridoxine import
   Pyridoxine [periplasm] -> Pyridoxine [cytosol]

294. Pyridoxal import
   Pyridoxal [periplasm] -> Pyridoxal [cytosol]

295. Pyruvate reversible transport via proton symport (periplasm)
   H+ [periplasm] + Pyruvate [periplasm] -> H+ [cytosol] + Pyruvate [cytosol]
   Genes: k141_496_233

296. Pyruvate transport via sodium symport
   Sodium [periplasm] + Pyruvate [periplasm] -> Sodium [cytosol] + Pyruvate [cytosol]
   Genes: k141_496_233

297. P methyltoluene passive diffusion
   P-methyltoluene [periplasm] -> P-methyltoluene [cytosol]

298. Quinateproton symport transport
   H+ [periplasm] + Quinate [periplasm] -> H+ [cytosol] + Quinate [cytosol]
   Genes: k141_221_130

299. D-ribose transport via ABC system (periplasm), EC 3.6.3.17
   ATP [cytosol] + H2O [cytosol] + D-Ribose [periplasm] -> ADP [cytosol] + H+ [cytosol] + Phosphate [cytosol] + D-Ribose [cytosol]
   Genes: k141_505_131 or (k141_147_226 and k141_184_198 and k141_184_199) or (k141_184_196 and k141_184_197 and k141_184_198) or (k141_184_198 and k141_184_199 and k141_229_41) or (k141_496_53 and k141_496_54 and k141_496_56) or (k141_496_54 and k141_496_55 and k141_496_56) or (k141_184_196 and k141_184_197 and k141_184_198 and k141_184_199) or (k141_496_53 and k141_496_54 and k141_496_55 and k141_496_56)

300. L-rhamnose transport via proton symport (periplasm)
   H+ [periplasm] + L-Rhamnose [periplasm] -> H+ [cytosol] + L-Rhamnose [cytosol]
   Genes: k141_372_57

301. Salmochelin S4 transport via ABC system periplasm
   ATP [cytosol] + H2O [cytosol] + Salmochelin-S4 [cytosol] -> ADP [cytosol] + H+ [cytosol] + Phosphate [cytosol] + Salmochelin-S4 [periplasm]
   Genes: k141_216_266 or k141_69_75

302. Salmochelin SX facilitated transport periplasm
   Salmochelin-SX [periplasm] <-> Salmochelin-SX [cytosol]

303. Shikimate transport in via proton symport (periplasm)
   H+ [periplasm] + Shikimate [periplasm] -> H+ [cytosol] + Shikimate [cytosol]
   Genes: k141_221_130 or k141_425_277

304. Sulfite transport via ABC system (periplasm)
   ATP [cytosol] + H2O [cytosol] + Sulfite [periplasm] -> ADP [cytosol] + H+ [cytosol] + Phosphate [cytosol] + Sulfite [cytosol]
   Genes: k141_229_161 and k141_229_162 and k141_229_163 and k141_372_67

305. Sulfate transport via sodium symport
   Sodium [periplasm] + Sulfate [periplasm] -> Sodium [cytosol] + Sulfate [cytosol]
   Genes: k141_147_91

306. Sulfoacetate transport via ABC system (periplasm)
   ATP [cytosol] + H2O [cytosol] + Sulfoacetate [periplasm] -> ADP [cytosol] + H+ [cytosol] + Phosphate [cytosol] + Sulfoacetate [cytosol]
   Genes: k141_216_244 or k141_454_5 or (k141_216_244 and k141_216_247) or (k141_454_4 and k141_454_5) or (k141_216_244 and k141_216_246 and k141_216_247) or (k141_454_4 and k141_454_5 and k141_454_6)

307. D-tartrate transport via proton symport (3 H) (periplasm)
   3 H+ [periplasm] + D-tartrate [periplasm] -> 3 H+ [cytosol] + D-tartrate [cytosol]
   Genes: k141_496_181

308. Taurine transport via ABC system (periplasm), EC 3.6.3.36
   ATP [cytosol] + H2O [cytosol] + Taurine [periplasm] -> ADP [cytosol] + H+ [cytosol] + Phosphate [cytosol] + Taurine [cytosol]
   Genes: k141_454_5 or (k141_454_4 and k141_454_5) or (k141_216_244 and k141_216_246 and k141_216_247) or (k141_454_4 and k141_454_5 and k141_454_6)

309. Thiocyanate transport via diffusion  periplasm to periplasm
   Thiocyanate [periplasm] <-> Thiocyanate [cytosol]
   Genes: none (spontaneous)

310. Thymidine transport in via proton symport (periplasm)
   H+ [periplasm] + Thymidine [periplasm] -> H+ [cytosol] + Thymidine [cytosol]
   Genes: k141_147_5 or k141_485_71

311. Thiamine transport via ABC system (periplasm)
   ATP [cytosol] + H2O [cytosol] + Thiamin [periplasm] -> ADP [cytosol] + H+ [cytosol] + Phosphate [cytosol] + Thiamin [cytosol]
   Genes: k141_412_122 and k141_412_123 and k141_412_124

312. Thymine transport out via proton antiport  periplasm
   H+ [periplasm] + Thymine [periplasm] -> H+ [cytosol] + Thymine [cytosol]
   Genes: k141_484_8

313. Trinitrotoluene transport via diffusion  periplasm to cytosol  irreversible
   2 4 6 Trinitrotoluene [periplasm] -> 2 4 6 Trinitrotoluene [cytosol]

314. Tetracycline transport
   H+ [periplasm] + Tetracycline [periplasm] -> H+ [cytosol] + Tetracycline [cytosol]

315. Uric acid transporter
   H+ [periplasm] + Urate [periplasm] -> H+ [cytosol] + Urate [cytosol]
   Genes: k141_252_12

316. Uracil transport in via proton symport (periplasm)
   H+ [periplasm] + Uracil [periplasm] -> H+ [cytosol] + Uracil [cytosol]
   Genes: k141_184_98 or k141_216_176 or k141_229_92 or k141_252_12

317. Urea transport via facilitate diffusion (periplasm)
   Urea [periplasm] <-> Urea [cytosol]
   Genes: k141_372_77

318. Uridine transport in via proton symport (periplasm)
   H+ [periplasm] + Uridine [periplasm] -> H+ [cytosol] + Uridine [cytosol]
   Genes: k141_147_5 or k141_485_71

319. Vanillinproton symport transport
   H+ [periplasm] + Vanillin [periplasm] -> H+ [cytosol] + Vanillin [cytosol]
   Genes: k141_454_14

320. Xanthine transport in via proton symport (periplasm)
   H+ [periplasm] + Xanthine [periplasm] -> H+ [cytosol] + Xanthine [cytosol]
   Genes: k141_184_98 or k141_229_92 or k141_252_12 or k141_252_17

321. Xanthosine transport via proton symport (periplasm)
   H+ [periplasm] + Xanthosine [periplasm] -> H+ [cytosol] + Xanthosine [cytosol]
   Genes: k141_229_179

322. L-xylulose transport in via proton symport (periplasm)
   H+ [periplasm] + L-Xylulose [periplasm] -> H+ [cytosol] + L-Xylulose [cytosol]
   Genes: k141_184_20 and k141_184_21 and k141_184_22

323. D-xylose transport via ABC system (periplasm)
   ATP [cytosol] + H2O [cytosol] + D-Xylose [periplasm] -> ADP [cytosol] + H+ [cytosol] + Phosphate [cytosol] + D-Xylose [cytosol]
   Genes: k141_184_10 and k141_184_11 and k141_184_9

324. D-xylose transport in via proton symport (periplasm)
   H+ [periplasm] + D-Xylose [periplasm] -> H+ [cytosol] + D-Xylose [cytosol]
   Genes: k141_184_101 or k141_496_274

325. 4-hydroxybenzoate transport out via antiporter
   4-Hydroxybenzoate [cytosol] + H+ [periplasm] -> 4-Hydroxybenzoate [periplasm] + H+ [cytosol]
   Genes: k141_505_113 and k141_505_114

326. UHBZ1t LPAREN pp RPAREN
   4-Hydroxybenzoate [periplasm] + H+ [periplasm] -> 4-Hydroxybenzoate [cytosol] + H+ [cytosol]
   Genes: k141_454_14

327. Autoinducer-2 ABC transporter
   ATP [cytosol] + H2O [cytosol] + (2R,4S)-2-methyl-2,3,3,4-tetrahydroxytetrahydrofuran [periplasm] -> ADP [cytosol] + H+ [cytosol] + (2R,4S)-2-methyl-2,3,3,4-tetrahydroxytetrahydrofuran [cytosol] + Phosphate [cytosol]
   Genes: k141_221_165 and k141_221_166 and k141_221_167 and k141_221_168

328. Quorum signal AI-2 exporter
   (2R,4S)-2-methyl-2,3,3,4-tetrahydroxytetrahydrofuran [cytosol] -> (2R,4S)-2-methyl-2,3,3,4-tetrahydroxytetrahydrofuran [periplasm]
   Genes: k141_221_108

329. L-alanine transport via ABC system (periplasm)
   L-Alanine [periplasm] + ATP [cytosol] + H2O [cytosol] -> ADP [cytosol] + L-Alanine [cytosol] + H+ [cytosol] + Phosphate [cytosol]
   Genes: (k141_116_65 and k141_116_66 and k141_116_67 and k141_454_42) or (k141_116_59 and k141_116_64 and k141_116_65 and k141_116_66 and k141_116_67) or (k141_116_63 and k141_116_64 and k141_116_65 and k141_116_66 and k141_116_67)

330. L-alanine export via facilited diffusion
   L-Alanine [cytosol] -> L-Alanine [periplasm]
   Genes: k141_299_151

331. L-alanine transport in via proton symport (periplasm)
   L-Alanine [periplasm] + H+ [periplasm] -> L-Alanine [cytosol] + H+ [cytosol]
   Genes: k141_126_31 or k141_496_157 or k141_496_73

332. L-alanine transport in via sodium symport (periplasm)
   L-Alanine [periplasm] + Sodium [periplasm] -> L-Alanine [cytosol] + Sodium [cytosol]
   Genes: k141_412_180

333. L-arabinose transport via ABC system (periplasm), EC 3.6.3.17
   L-Arabinose [periplasm] + ATP [cytosol] + H2O [cytosol] -> ADP [cytosol] + L-Arabinose [cytosol] + H+ [cytosol] + Phosphate [cytosol]
   Genes: k141_425_209 and k141_425_210 and k141_425_211

334. L-arabinose transport via proton antiport (periplasm)
   L-Arabinose [cytosol] + H+ [periplasm] -> L-Arabinose [periplasm] + H+ [cytosol]
   Genes: k141_221_152

335. L-arabinose transport via proton symport (periplasm)
   L-Arabinose [periplasm] + H+ [periplasm] -> L-Arabinose [cytosol] + H+ [cytosol]
   Genes: k141_252_68

336. Lysine/Cadaverine antiporter (periplasm)
   1,5-Diaminopentane [cytosol] + H+ [periplasm] + L-Lysine [periplasm] -> 1,5-Diaminopentane [periplasm] + H+ [cytosol] + L-Lysine [cytosol]
   Genes: k141_496_155

337. L-lysine transport out via proton antiport (cytoplasm to periplasm)
   H+ [periplasm] + L-Lysine [cytosol] -> H+ [cytosol] + L-Lysine [periplasm]
   Genes: k141_204_169 or k141_485_24

338. L-lysine transport via ABC system (periplasm), EC 3.6.3.21
   ATP [cytosol] + H2O [cytosol] + L-Lysine [periplasm] -> ADP [cytosol] + H+ [cytosol] + L-Lysine [cytosol] + Phosphate [cytosol]
   Genes: (k141_425_225 and k141_505_151) or (k141_147_75 and k141_147_76 and k141_147_77) or (k141_147_73 and k141_147_75 and k141_147_76 and k141_147_77) or (k141_147_73 and k141_147_75 and k141_204_156 and k141_505_151) or (k141_147_75 and k141_147_76 and k141_147_77 and k141_204_155)

339. L-lysine transport in via proton symport (periplasm)
   H+ [periplasm] + L-Lysine [periplasm] -> H+ [cytosol] + L-Lysine [cytosol]
   Genes: k141_147_219

340. Cadmium (Cd+2) transport out via proton antiport (periplasm)
   Cadmium [cytosol] + H+ [periplasm] + Potassium [periplasm] -> Cadmium [periplasm] + H+ [cytosol] + Potassium [cytosol]
   Genes: k141_204_3 or k141_484_41 or (k141_372_64 and k141_484_41)

341. Ammonium transport out via K+ antiport (periplasm)
   Potassium [cytosol] + Ammonium [periplasm] -> Potassium [periplasm] + Ammonium [cytosol]
   Genes: k141_69_78

342. Cobalt transport out via proton antiporter (periplasm)
   Co2+ [cytosol] + H+ [periplasm] + Potassium [periplasm] -> Co2+ [periplasm] + H+ [cytosol] + Potassium [cytosol]
   Genes: k141_204_3 or k141_484_41 or (k141_372_64 and k141_484_41)

343. Iron(II) transport out via antiport (periplasm)
   Fe2+ [cytosol] + H+ [periplasm] + Potassium [periplasm] -> Fe2+ [periplasm] + H+ [cytosol] + Potassium [cytosol]
   Genes: k141_484_41 or (k141_372_64 and k141_484_41)

344. Iron (II) transport via ABC system (GTP) (periplasm)
   Fe2+ [periplasm] + GTP [cytosol] + H2O [cytosol] -> Fe2+ [cytosol] + GDP [cytosol] + H+ [cytosol] + Phosphate [cytosol]
   Genes: k141_116_112

345. H+/K+ gastric/non-gastric P-ATPase and ABC ATPase (periplasm), EC 3.6.3.10, 3.6.3.12
   ATP [cytosol] + H2O [cytosol] + Potassium [periplasm] -> ADP [cytosol] + H+ [periplasm] + Potassium [cytosol] + Phosphate [cytosol]
   Genes: k141_241_23 and k141_241_24 and k141_241_25

346. Nickel transport out via antiport (periplasm)
   H+ [periplasm] + Potassium [periplasm] + Nickel [cytosol] -> H+ [cytosol] + Potassium [cytosol] + Nickel [periplasm]
   Genes: k141_204_3 or k141_484_41 or (k141_372_64 and k141_484_41)

347. Zinc transport out via antiport (periplasm)
   H+ [periplasm] + Potassium [periplasm] + Zinc [cytosol] -> H+ [cytosol] + Potassium [cytosol] + Zinc [periplasm]
   Genes: k141_204_3 or k141_484_41 or (k141_372_64 and k141_484_41)

348. D-carnitine transport via ABC system (periplasm)
   ATP [cytosol] + D-Carnitine [periplasm] + H2O [cytosol] -> ADP [cytosol] + D-Carnitine [cytosol] + H+ [cytosol] + Phosphate [cytosol]
   Genes: k141_299_142 and k141_299_143 and k141_299_144

349. L-carnitine/D-carnitine antiporter (periplasm)
   D-Carnitine [cytosol] + L-Carnitine [periplasm] -> D-Carnitine [periplasm] + L-Carnitine [cytosol]
   Genes: k141_412_148

350. D-carnitine outward transport (H+ antiport)
   D-Carnitine [periplasm] + H+ [periplasm] -> D-Carnitine [cytosol] + H+ [cytosol]
   Genes: k141_496_194

351. Chromate transport via ABC system (periplasm)
   ATP [cytosol] + Chromate [periplasm] + H2O [cytosol] -> ADP [cytosol] + Chromate [cytosol] + H+ [cytosol] + Phosphate [cytosol]
   Genes: k141_229_161 and k141_229_162 and k141_229_163 and k141_372_67

352. Chromate transport out via proton antiport (cytoplasm to periplasm)
   Chromate [cytosol] + H+ [periplasm] -> Chromate [periplasm] + H+ [cytosol]

353. L-cysteine export via ABC system (cytoplasm to periplasm), EC 3.6.3.21
   ATP [cytosol] + L-Cysteine [cytosol] + H2O [cytosol] -> ADP [cytosol] + L-Cysteine [periplasm] + H+ [cytosol] + Phosphate [cytosol]
   Genes: k141_216_293 and k141_216_294

354. L-cysteine uptake via ABC system (periplasm), EC 3.6.3.21
   ATP [cytosol] + L-Cysteine [periplasm] + H2O [cytosol] -> ADP [cytosol] + L-Cysteine [cytosol] + H+ [cytosol] + Phosphate [cytosol]
   Genes: k141_425_224 and k141_425_225 and k141_425_227

355. L-cysteine export via facilitated transport
   L-Cysteine [cytosol] -> L-Cysteine [periplasm]
   Genes: k141_221_141 or k141_229_10

356. D-arabinose transport via ABC system (periplasm)
   D Arabinose [periplasm] + ATP [cytosol] + H2O [cytosol] -> ADP [cytosol] + D Arabinose [cytosol] + H+ [cytosol] + Phosphate [cytosol]
   Genes: k141_425_209 and k141_425_210 and k141_425_211

357. D-arabinose transport via proton antiport (periplasm)
   D Arabinose [cytosol] + H+ [periplasm] -> D Arabinose [periplasm] + H+ [cytosol]
   Genes: k141_221_152

358. D-arabinose transport via proton symport (periplasm)
   D Arabinose [periplasm] + H+ [periplasm] -> D Arabinose [cytosol] + H+ [cytosol]
   Genes: k141_252_68

359. Formate transport via proton symport (uptake only, periplasm)
   Formate [periplasm] + H+ [periplasm] -> Formate [cytosol] + H+ [cytosol]
   Genes: k141_147_37 or k141_216_276 or k141_229_97

360. Formate transport via diffusion (cytoplasm to periplasm)
   Formate [cytosol] -> Formate [periplasm]
   Genes: k141_216_276 or k141_229_97

361. Oxalate:Formate antiporter (periplasm)
   Formate [cytosol] + Oxalate [periplasm] <-> Formate [periplasm] + Oxalate [cytosol]
   Genes: k141_153_8

362. Glycine transport in via proton symport (periplasm)
   Glycine [periplasm] + H+ [periplasm] -> Glycine [cytosol] + H+ [cytosol]
   Genes: k141_126_31 or k141_425_97 or k141_496_73

363. Glycine transport via facillitated diffusion
   Glycine [cytosol] <-> Glycine [periplasm]
   Genes: k141_372_77

364. Glycine transport in via sodium symport (periplasm)
   Glycine [periplasm] + Sodium [periplasm] -> Glycine [cytosol] + Sodium [cytosol]
   Genes: k141_412_180

365. Guanosine transport in via proton symport (periplasm)
   Guanosine [periplasm] + H+ [periplasm] -> Guanosine [cytosol] + H+ [cytosol]
   Genes: k141_485_71

366. Guanosine transport out via proton antiport (periplasm)
   Guanosine [cytosol] + H+ [periplasm] -> Guanosine [periplasm] + H+ [cytosol]
   Genes: k141_184_108

367. Glutathione export via ABC system (cytoplasm to periplasm)
   ATP [cytosol] + Reduced glutathione [cytosol] + H2O [cytosol] -> ADP [cytosol] + Reduced glutathione [periplasm] + H+ [cytosol] + Phosphate [cytosol]
   Genes: k141_69_76 or (k141_216_293 and k141_216_294)

368. Reduced glutathione via ABC system (periplasm)
   ATP [cytosol] + Reduced glutathione [periplasm] + H2O [cytosol] -> ADP [cytosol] + Reduced glutathione [cytosol] + H+ [cytosol] + Phosphate [cytosol]
   Genes: k141_204_83 and k141_204_84 and k141_204_85 and k141_204_86

369. L-isoleucine transport via ABC system (periplasm)
   ATP [cytosol] + H2O [cytosol] + L-Isoleucine [periplasm] -> ADP [cytosol] + H+ [cytosol] + L-Isoleucine [cytosol] + Phosphate [cytosol]
   Genes: (k141_116_59 and k141_116_65 and k141_116_66 and k141_116_67) or (k141_505_148 and k141_505_149 and k141_505_150 and k141_505_151) or (k141_116_59 and k141_116_64 and k141_116_65 and k141_116_66 and k141_116_67) or (k141_116_63 and k141_116_64 and k141_116_65 and k141_116_66 and k141_116_67)

370. L-isoleucine transport out via proton antiport (periplasm)
   H+ [periplasm] + L-Isoleucine [cytosol] -> H+ [cytosol] + L-Isoleucine [periplasm]
   Genes: k141_496_147

371. L-isoleucine reversible transport via proton symport (periplasm)
   H+ [periplasm] + L-Isoleucine [periplasm] -> H+ [cytosol] + L-Isoleucine [cytosol]
   Genes: k141_69_28

372. Inosine transport in via proton symport (periplasm)
   H+ [periplasm] + Inosine [periplasm] -> H+ [cytosol] + Inosine [cytosol]
   Genes: k141_147_5 or k141_229_179 or k141_485_71

373. Inosine transport out via proton antiport (perisplasm)
   H+ [periplasm] + Inosine [cytosol] -> H+ [cytosol] + Inosine [periplasm]
   Genes: k141_184_108

374. Lactose transport via proton aniport (periplasm)
   H+ [periplasm] + Lactose [cytosol] -> H+ [cytosol] + Lactose [periplasm]
   Genes: k141_147_205 or k141_221_152 or k141_412_119

375. Lactose transport via proton symport (periplasm)
   H+ [periplasm] + Lactose [periplasm] -> H+ [cytosol] + Lactose [cytosol]
   Genes: k141_454_24

376. L-leucine transport via ABC system (periplasm)
   ATP [cytosol] + H2O [cytosol] + L-Leucine [periplasm] -> ADP [cytosol] + H+ [cytosol] + L-Leucine [cytosol] + Phosphate [cytosol]
   Genes: (k141_116_59 and k141_116_65 and k141_116_66 and k141_116_67) or (k141_116_64 and k141_116_65 and k141_116_66 and k141_116_67) or (k141_116_65 and k141_116_66 and k141_116_67 and k141_454_42) or (k141_505_148 and k141_505_149 and k141_505_150 and k141_505_151) or (k141_116_59 and k141_116_64 and k141_116_65 and k141_116_66 and k141_116_67) or (k141_116_63 and k141_116_64 and k141_116_65 and k141_116_66 and k141_116_67)

377. L-leucine transport out via proton antiport (periplasm)
   H+ [periplasm] + L-Leucine [cytosol] -> H+ [cytosol] + L-Leucine [periplasm]
   Genes: k141_425_94 or k141_496_147

378. L-leucine reversible transport via proton symport (periplasm)
   H+ [periplasm] + L-Leucine [periplasm] -> H+ [cytosol] + L-Leucine [cytosol]
   Genes: k141_69_28

379. Melibiose transport in via symport (periplasm)
   H+ [periplasm] + Melibiose [periplasm] -> H+ [cytosol] + Melibiose [cytosol]
   Genes: k141_454_24 or k141_496_184

380. Melibiose transport in via antiport (periplasm)
   H+ [periplasm] + Melibiose [cytosol] -> H+ [cytosol] + Melibiose [periplasm]
   Genes: k141_221_152

381. L-methionine transport via ABC system (periplasm)
   ATP [cytosol] + H2O [cytosol] + L-Methionine [periplasm] -> ADP [cytosol] + H+ [cytosol] + L-Methionine [cytosol] + Phosphate [cytosol]
   Genes: (k141_275_6 and k141_275_7) or (k141_275_5 and k141_275_6 and k141_275_7) or (k141_505_148 and k141_505_149 and k141_505_150 and k141_505_151)

382. L-methionine tranport out via proton antiport (periplasm)
   H+ [periplasm] + L-Methionine [cytosol] -> H+ [cytosol] + L-Methionine [periplasm]
   Genes: k141_425_94 or k141_496_147

383. Manganese transport in via permease (no H+)
   Manganese [cytosol] -> Manganese [periplasm]
   Genes: k141_425_118

384. Manganese (Mn+2) transport in via proton symport (periplasm)
   H+ [periplasm] + Manganese [periplasm] -> H+ [cytosol] + Manganese [cytosol]
   Genes: k141_147_6 or k141_425_171

385. Protoheme transport via ABC system  periplasm to cytosol
   ATP [cytosol] + H2O [cytosol] + Protoheme [periplasm] -> ADP [cytosol] + H+ [cytosol] + Protoheme [cytosol] + Phosphate [cytosol]
   Genes: k141_425_5 and k141_425_7

386. Protoheme transport via ABC system (periplasm), EC 3.6.3.41
   ATP [cytosol] + H2O [cytosol] + Protoheme [cytosol] -> ADP [cytosol] + H+ [cytosol] + Protoheme [periplasm] + Phosphate [cytosol]
   Genes: (k141_147_176 and k141_147_177 and k141_147_178) or (k141_147_176 and k141_147_177 and k141_147_178 and k141_147_179 and k141_147_180)

387. L-phenylalanine reversible transport via proton symport (periplasm)
   H+ [periplasm] + L-Phenylalanine [periplasm] -> H+ [cytosol] + L-Phenylalanine [cytosol]
   Genes: k141_116_46 or k141_412_81 or k141_484_42 or k141_53_22

388. L-phenylalanine transport out (periplasm)
   L-Phenylalanine [cytosol] -> L-Phenylalanine [periplasm]
   Genes: k141_53_22

389. L-serine reversible transport via proton symport (periplasm)
   H+ [periplasm] + L-Serine [periplasm] -> H+ [cytosol] + L-Serine [cytosol]
   Genes: k141_299_26 or k141_485_228

390. L-serine export via facilitated transport
   L-Serine [cytosol] -> L-Serine [periplasm]
   Genes: k141_221_141

391. L-serine via sodium symport (periplasm)
   Sodium [periplasm] + L-Serine [periplasm] -> Sodium [cytosol] + L-Serine [cytosol]
   Genes: k141_485_199

392. Spermidine transport via ABC system (periplasm), EC 3.6.3.31
   ATP [cytosol] + H2O [cytosol] + Spermidine [periplasm] -> ADP [cytosol] + H+ [cytosol] + Phosphate [cytosol] + Spermidine [cytosol]
   Genes: (k141_204_150 and k141_204_151) or (k141_219_193 and k141_219_194) or (k141_219_193 and k141_219_194 and k141_219_196) or (k141_216_70 and k141_216_71 and k141_216_72 and k141_216_73) or (k141_219_193 and k141_219_194 and k141_219_195 and k141_219_196)

393. Spermidine transport out via proton antiport (periplasm)
   H+ [periplasm] + Spermidine [cytosol] -> H+ [cytosol] + Spermidine [periplasm]
   Genes: k141_221_109 and k141_221_110

394. L-threonine transport via ABC system (periplasm)
   ATP [cytosol] + H2O [cytosol] + L-Threonine [periplasm] -> ADP [cytosol] + H+ [cytosol] + Phosphate [cytosol] + L-Threonine [cytosol]
   Genes: (k141_116_59 and k141_116_64 and k141_116_65 and k141_116_66 and k141_116_67) or (k141_116_63 and k141_116_64 and k141_116_65 and k141_116_66 and k141_116_67)

395. L-threonine efflux transport via proton antiport (periplasm)
   H+ [periplasm] + L-Threonine [cytosol] -> H+ [cytosol] + L-Threonine [periplasm]
   Genes: k141_126_57 or k141_204_64

396. L-threonine reversible transport via proton symport (periplasm)
   H+ [periplasm] + L-Threonine [periplasm] -> H+ [cytosol] + L-Threonine [cytosol]
   Genes: k141_485_228

397. L-threonine  via sodium symport (periplasm)
   Sodium [periplasm] + L-Threonine [periplasm] -> Sodium [cytosol] + L-Threonine [cytosol]
   Genes: k141_485_199

398. L-tryptophan reversible transport via proton symport (periplasm)
   H+ [periplasm] + L-Tryptophan [periplasm] -> H+ [cytosol] + L-Tryptophan [cytosol]
   Genes: k141_116_46 or k141_184_153 or k141_412_81 or k141_505_41 or k141_53_22

399. L-tryptophan transport out (periplasm)
   L-Tryptophan [cytosol] -> L-Tryptophan [periplasm]
   Genes: k141_53_22

400. L-tyrosine reversible transport via proton symport (periplasm)
   H+ [periplasm] + L-Tyrosine [periplasm] -> H+ [cytosol] + L-Tyrosine [cytosol]
   Genes: k141_116_46 or k141_412_81 or k141_425_217 or k141_484_42 or k141_53_22

401. L-tyrosine transport out (periplasm)
   L-Tyrosine [cytosol] -> L-Tyrosine [periplasm]
   Genes: k141_53_22

402. L-valine transport via ABC system (periplasm)
   ATP [cytosol] + H2O [cytosol] + L-Valine [periplasm] -> ADP [cytosol] + H+ [cytosol] + Phosphate [cytosol] + L-Valine [cytosol]
   Genes: (k141_116_59 and k141_116_65 and k141_116_66 and k141_116_67) or (k141_505_148 and k141_505_149 and k141_505_150 and k141_505_151) or (k141_116_59 and k141_116_64 and k141_116_65 and k141_116_66 and k141_116_67) or (k141_116_63 and k141_116_64 and k141_116_65 and k141_116_66 and k141_116_67)

403. L-valine transport out via proton antiport (periplasm)
   H+ [periplasm] + L-Valine [cytosol] -> H+ [cytosol] + L-Valine [periplasm]
   Genes: k141_496_147 or (k141_299_139 and k141_299_140)

404. L-valine reversible transport via proton symport (periplasm)
   H+ [periplasm] + L-Valine [periplasm] -> H+ [cytosol] + L-Valine [cytosol]
   Genes: k141_69_28 or (k141_299_139 and k141_299_140)